One subsystem of M_xanthus_V4_efflux_P_Caulobacter (BondonMickael/M_xanthus-E_coli-Predation), a genome-scale metabolic model of an organism or community that the file does not name: 8 reactions and 5 genes.
The model file names no subsystems; reactions are grouped by the subsystem or pathway that their identifiers have in BiGG, VMH, KEGG or MetaCyc, so a group may be only a fragment of its pathway.

- 3-Amino-2-oxopropyl phosphate + 1-deoxy-D-xylulose5-phosphate => 2 H2O + H+ + Pyridoxine phosphate + Phosphate in the cytosol. pyridoxine 5'-phosphate synthase (EC 2.6.99.2), encoded by MXAN_4351. Rhea 15266, 15268; KEGG R05838; MetaNetX MNXR109875.
- O2 + Pyridoxine phosphate => H2O2 + Pyridoxal phosphate in the cytosol. Pyridoxine 5-phosphate:oxygen oxidoreductase (deaminating) (EC 1.4.3.5), encoded by MXAN_1295. Rhea 15152, 15150; KEGG R00278; MetaNetX MNXR102438.
- H2O + O2 + Pyridoxamine phosphate => H2O2 + NH3 + Pyridoxal phosphate in the cytosol. Pyridoxamine-5'-phosphate:oxygen oxidoreductase (deaminating) (EC 1.4.3.5), encoded by MXAN_1295. Rhea 15820, 15818; KEGG R00277; MetaNetX MNXR103355.
- NAD + 4-(Phosphonooxy)-threonine <=> 2-Amino-3-oxo-4-phosphonooxybutyrate + H+ + NADH in the cytosol. NAD-dependent threonine 4-phosphate dehydrogenase (EC 1.1.1.262), encoded by MXAN_0467. Rhea 14456; KEGG R05681; MetaNetX MNXR109761.
- H2O + 4-(Phosphonooxy)-threonine => 4-Hydroxy-L-threonine + Phosphate in the cytosol. O-Phospho-4-hydroxy-L-threonine phospho-lyase (adding water) (EC 4.2.3.1), encoded by MXAN_3409. Rhea 30662; KEGG R05086; MetaNetX MNXR95024.
- 2-Oxoglutarate + 4-(Phosphonooxy)-threonine <=> L-Glutamate + 2-Oxo-3-hydroxy-4-phosphobutanoate in the cytosol. O-Phospho-4-hydroxy-L-threonine:2-oxoglutarate aminotransferase (EC 2.6.1.52), encoded by MXAN_4948. Rhea 16576; KEGG R05085; MetaNetX MNXR102169.
- NADP + Pyridoxol <=> H+ + NADPH + Pyridoxal in the cytosol. Pyridoxine:NADP+ 4-oxidoreductase (EC 1.1.1.65), no gene assigned. Rhea 16132; KEGG R01708; MetaNetX MNXR103366.
- ATP + Pyridoxol => ADP + H+ + Pyridoxine phosphate in the cytosol. ATP:pyridoxine 5'-phosphotransferase (EC 2.7.1.-, 2.7.1.35), no gene assigned. Rhea 25111, 25109; KEGG R01909; MetaNetX MNXR103362.

Subsystem: Vitamin B6 metabolism